One subsystem of Pseudomonas_SEED_model (YongNie-PKU/GSMM-models), a genome-scale metabolic model of an organism or community that the file does not name: 3 reactions and 3 genes.
The model file names no subsystems; reactions are grouped by the subsystem or pathway that their identifiers have in BiGG, VMH, KEGG or MetaCyc, so a group may be only a fragment of its pathway.

- CTP + Ciliatine <-> PPi + H+ + CMPciliatine in the cytosol_0. CTP:ethanolamine-phosphate cytidylyltransferase (EC 2.7.7.14), encoded by ENSB:day6VhmvJgAfsOT.
- Pyruvate + Ciliatine <-> L-Alanine + Phosphonoacetaldehyde in the cytosol_0. (2-Aminoethyl)phosphonate:pyruvate aminotransferase (EC 2.6.1.37), encoded by ENSB:ffIRdWh0AtmfA8W.
- H2O + Phosphonoacetaldehyde -> Phosphate + H+ + Acetaldehyde in the cytosol_0. 2-Phosphonoacetaldehyde phosphonohydrolase (EC 3.11.1.1), encoded by ENSB:PV49nrVXmcGaQjQ.

Genes: ENSB:day6VhmvJgAfsOT, ENSB:PV49nrVXmcGaQjQ, ENSB:ffIRdWh0AtmfA8W

Subsystem: Phosphonate and phosphinate metabolism